De Novo Triacylglycerol Biosynthesis TG(14:1(9Z)/14:0/18:3(9Z,12Z,15Z)) (SMP0020653, PW021528)

Organism: Homo sapiens
Category: Metabolite Pathway / Metabolic

Summary:
A triglyceride (TG, triacylglycerol, TAG, or triacylglyceride) is an ester derived from glycerol and three fatty acids. Triglycerides are the main constituents of body fat in humans and other animals, as well as vegetable fat. They are also present in the blood to enable the bidirectional transference of adipose fat and blood glucose from the liver, and are a major component of human skin oils. (Wikipedia) De novo biosynthesis of triglycerides is also known as the phosphatidic acid pathway, and it is mainly associated with the liver and adipose tissue. All membrane-localized enzymes are coloured dark green in the image. First, dihydroxyacetone phosphate (or glycerone phosphate) from glycolysis is used by the cytosolic enzyme glycerol-3-phosphate dehydrogenase [NAD(+)] to synthesize sn-glycerol 3-phosphate. Second, the mitochondrial outer membrane enzyme glycerol-3-phosphate acyltransferase esterifies an acyl-group to the sn-1 position of sn-glycerol 3-phosphate to form 1-acyl-sn-glycerol 3-phosphate (lysophosphatidic acid or LPA). The next three steps are localized to the endoplasmic reticulum membrane. The enzyme 1-acyl-sn-glycerol-3-phosphate acyltransferase converts LPA into phosphatidic acid (1,2-diacyl-sn-glycerol 3-phosphate) by esterifying an acyl-group to the sn-2 position of the glycerol backbone. Next, magnesium-dependent phosphatidate phosphatase catalyzes the conversion of phosphatidic acid into diacylglycerol. Last, the enzyme diacylglycerol O-acyltransferase synthesizes triacylglycerol from diacylglycerol and a fatty acyl-CoA.

Reactions:
1. NADH + Dihydroxyacetone phosphate + Hydrogen Ion => NAD + Glycerol 3-phosphate; enzyme: Glycerol-3-phosphate dehydrogenase [NAD(+)], cytoplasmic (GPD1)
2. Myristoleoyl-CoA + Glycerol 3-phosphate => Coenzyme A + LPA(14:1(9Z)/0:0); enzyme: Glycerol-3-phosphate acyltransferase 1, mitochondrial (GPAM)
3. LPA(14:1(9Z)/0:0) + Tetradecanoyl-CoA => Coenzyme A + PA(14:1(9Z)/14:0); enzyme: 1-acyl-sn-glycerol-3-phosphate acyltransferase alpha (AGPAT1)
4. Water + PA(14:1(9Z)/14:0) => DG(14:1(9Z)/14:0/0:0) + Phosphate; enzyme: Phosphatidate phosphatase LPIN1 (LPIN1)
5. DG(14:1(9Z)/14:0/0:0) + alpha-Linolenoyl-CoA => Coenzyme A + TG(14:1(9Z)/14:0/18:3(9Z,12Z,15Z)); enzyme: Diacylglycerol O-acyltransferase 1 (DGAT1)

Linked pathways:
Glycolysis via Dihydroxyacetone phosphate

Proteins:
Glycerol-3-phosphate acyltransferase 1, mitochondrial (GPAM, Q9HCL2); Glycerol-3-phosphate dehydrogenase [NAD(+)], cytoplasmic (GPD1, P21695); 1-acyl-sn-glycerol-3-phosphate acyltransferase alpha (AGPAT1, Q99943); Diacylglycerol O-acyltransferase 1 (DGAT1, O75907); Phosphatidate phosphatase LPIN1 (LPIN1, Q14693)

Metabolites:
Coenzyme A; DG(14:1(9Z)/14:0/0:0); Dihydroxyacetone phosphate; Glycerol 3-phosphate; Hydrogen Ion; LPA(14:1(9Z)/0:0); Myristoleoyl-CoA; NAD; NADH; PA(14:1(9Z)/14:0); Phosphate; TG(14:1(9Z)/14:0/18:3(9Z,12Z,15Z)); Tetradecanoyl-CoA; Water; alpha-Linolenoyl-CoA

References:
PMID 18238778, PMID 21873652, PMID 16214399, PMID 8944226, PMID 24549054, PMID 7772607, PMID 14702039, PMID 17974005